One subsystem of Path2Models BMID000000141847, a genome-scale metabolic model of Listeria monocytogenes serotype 4b (strain CLIP80459): 3 reactions and 2 genes.
The model assigns no subsystems; reactions are grouped by the KEGG pathway of their KEGG reaction, so a group may be only a fragment of its pathway. Arrows are two-way because the pipeline did not curate directions.

1. trans-3-Chloro-2-propene-1-ol:NAD+ oxidoreductase, EC 1.1.1.1
   H(+) + NADH(2-) + trans-3-Chloroallyl aldehyde <-> 3-chloroprop-2-en-1-ol + NAD(+)  (intracellular)
   Genes: Lm4b_01645

2. cis-3-chloro-2-propene-1-ol:NAD+ oxidoreductase, EC 1.1.1.1
   H(+) + NADH(2-) + cis-3-Chloroallyl aldehyde <-> cis-3-chloroprop-2-en-1-ol + NAD(+)  (intracellular)
   Genes: Lm4b_01645

3. Chloroacetaldehyde:NAD+ oxidoreductase, EC 1.2.1.-, 1.2.1.3
   2 H(+) + NADH(2-) + chloroacetate <-> chloroacetaldehyde + H2O + NAD(+)  (intracellular)
   Genes: MetaCyc_GJF9_1772_MONOMER

Genes: Lm4b_01645, MetaCyc_GJF9_1772_MONOMER

Subsystem: Chloroalkane and chloroalkene degradation